1391_or_mb1_mdr_rdr_dp_mb2_lib_bz_fix (JorgeAEP/JorgeEspejel_MasterThesis): Nucleotide Salvage Pathway
Organism: an organism or community that the file does not name
105 reactions and 69 genes.
The model file names no subsystems; reactions are grouped by the subsystem or pathway that their identifiers have in BiGG, VMH, KEGG or MetaCyc, so a group may be only a fragment of its pathway.

reaction | equation | compartment | EC | gene rule | PMID
ADK1: Adenylate kinase | AMP + ATP ⇌ 2 ADP | cytosol | 2.7.4.3 | OHNHND_00177 or OHNHND_00409 | -
ADK3: Adentylate kinase (GTP) | AMP + GTP ⇌ ADP + GDP | cytosol | 2.7.4.10, 2.7.4.4 | OHNHND_00783 | -
ADNCYC: Adenylate cyclase | ATP → CAMP + Diphosphate | cytosol | 4.6.1.1 | OHNHND_04224 | -
PDE1: 3',5'-cyclic-nucleotide phosphodiesterase | CAMP + H2O → AMP + H+ | cytosol | 3.1.4.17, 3.1.4.53 | OHNHND_01241 or OHNHND_03333 | -
ADPRDP: ADPribose diphosphatase | ADPribose + H2O → AMP + 2 H+ + Alpha-D-Ribose 5-phosphate | cytosol | 3.6.1.13 | OHNHND_00828 or OHNHND_01361 or OHNHND_02694 | -
AP4AS: Ap4A synthetase | 2 ATP + H+ → P1,P4-Bis(5'-adenosyl) tetraphosphate + Diphosphate | cytosol | 2.7.7 | OHNHND_01066 or OHNHND_02000 | -
AP4AH: Ap4A hydrolase | P1,P4-Bis(5'-adenosyl) tetraphosphate + H2O → 2 ADP + 2 H+ | cytosol | 3.6.1.41 | OHNHND_00936 | -
ATPHs: ATP amine hydrolysis (spontaneous) | ATP + H2O + H+ → ITP + Ammonium | cytosol | 3.5.4.17, 3.5.4.18 | none (spontaneous) | -
NTP10: Nucleoside-triphosphatase (ITP) | H2O + ITP → H+ + IDP + Phosphate | cytosol | 3.6.1.5 | OHNHND_00590 | -
NTPP9: Nucleoside triphosphate pyrophosphorylase (itp) | H2O + ITP → H+ + IMP + Diphosphate | cytosol | 3.6.1.-, 3.6.1.8, 3.6.1.9 | OHNHND_02599 | -
NTD11: 5'-nucleotidase (IMP) | H2O + IMP → Inosine + Phosphate | cytosol | 3.1.3.5, 3.1.3.99 | OHNHND_01479 or OHNHND_02791 | -
PUNP5: Purine-nucleoside phosphorylase (Inosine) | Inosine + Phosphate ⇌ Hypoxanthine + Alpha-D-Ribose 1-phosphate | cytosol | 2.4.2.1, 2.4.2.15 | OHNHND_03405 | -
HXAND: Hypoxanthine dehydrogenase | H2O + Hypoxanthine + NAD+ → H+ + NADH + Xanthine | cytosol | 1.17.1.4 | OHNHND_03870 or OHNHND_03872 or OHNHND_03917 or OHNHND_03919 or OHNHND_03921 or OHNHND_03922 or (OHNHND_03870 and OHNHND_03871) or (OHNHND_03870 and OHNHND_03871 and OHNHND_03919) | -
PUNP7: Purine-nucleoside phosphorylase (Xanthosine) | Phosphate + Xanthosine ⇌ Alpha-D-Ribose 1-phosphate + Xanthine | cytosol | 2.4.2.-, 2.4.2.1 | OHNHND_03405 | -
PUNP1: Purine-nucleoside phosphorylase (Adenosine) | Adenosine + Phosphate ⇌ Adenine + Alpha-D-Ribose 1-phosphate | cytosol | 2.4.2.1 | OHNHND_03405 | -
ADD: Adenine deaminase | Adenine + H2O + H+ → Hypoxanthine + Ammonium | cytosol | 3.5.4.2 | OHNHND_03215 | -
HXPRT: Hypoxanthine phosphoribosyltransferase (Hypoxanthine) | Hypoxanthine + 5-Phospho-alpha-D-ribose 1-diphosphate → IMP + Diphosphate | cytosol | 2.4.2.8 | OHNHND_00410 | -
ADPT: Adenine phosphoribosyltransferase | Adenine + 5-Phospho-alpha-D-ribose 1-diphosphate → AMP + Diphosphate | cytosol | 2.4.2.7, 2.4.2.8 | OHNHND_03290 | -
PUNP2: Purine-nucleoside phosphorylase (Deoxyadenosine) | Deoxyadenosine + Phosphate ⇌ 2-Deoxy-D-ribose 1-phosphate + Adenine | cytosol | 2.4.2.1 | OHNHND_03405 | -
PUNP4: Purine-nucleoside phosphorylase (Deoxyguanosine) | Deoxyguanosine + Phosphate ⇌ 2-Deoxy-D-ribose 1-phosphate + Guanine | cytosol | 2.4.2.1, 2.4.2.4 | OHNHND_03405 | -
GUAPRT: Guanine phosphoribosyltransferase | Guanine + 5-Phospho-alpha-D-ribose 1-diphosphate → GMP + Diphosphate | cytosol | 2.4.2.22, 2.4.2.7, 2.4.2.8 | OHNHND_00410 | -
GK1: Guanylate kinase (GMP:ATP) | ATP + GMP ⇌ ADP + GDP | cytosol | 2.7.4.8 | OHNHND_00783 | -
NTD9: 5'-nucleotidase (GMP) | GMP + H2O → Guanosine + Phosphate | cytosol | 3.1.3.5 | OHNHND_01479 or OHNHND_02790 or OHNHND_02791 | -
PUNP3: Purine-nucleoside phosphorylase (Guanosine) | Guanosine + Phosphate ⇌ Guanine + Alpha-D-Ribose 1-phosphate | cytosol | 2.4.2.1, 2.4.2.15 | OHNHND_03405 | -
XAND: Xanthine dehydrogenase | H2O + NAD+ + Xanthine → H+ + NADH + Urate | cytosol | 1.17.1.4 | OHNHND_03872 or OHNHND_03919 or OHNHND_03921 or OHNHND_03922 or (OHNHND_03870 and OHNHND_03871) or (OHNHND_03870 and OHNHND_03871 and OHNHND_03919) | -
XPPT: Xanthine phosphoribosyltransferase | 5-Phospho-alpha-D-ribose 1-diphosphate + Xanthine → Diphosphate + Xanthosine 5'-phosphate | cytosol | 2.4.2.22, 2.4.2.8 | - | -
NTD10: 5'-nucleotidase (XMP) | H2O + Xanthosine 5'-phosphate → Phosphate + Xanthosine | cytosol | 3.1.3.5 | OHNHND_01479 or OHNHND_02790 or OHNHND_02791 | -
CMPN: CMP nucleosidase | CMP + H2O → Cytosine + Alpha-D-Ribose 5-phosphate | cytosol | 3.2.2.10 | - | -
CSND: Cytosine deaminase | Cytosine + H2O + H+ → Ammonium + Uracil | cytosol | 3.5.4.1 | OHNHND_01574 | -
DURADx: Dihydrouracil dehydrogenase (NAD) | 5,6-dihydrouracil + NAD+ ⇌ H+ + NADH + Uracil | cytosol | 1.3.1.1 | - | -
UPPRT: Uracil phosphoribosyltransferase | 5-Phospho-alpha-D-ribose 1-diphosphate + Uracil → Diphosphate + UMP | cytosol | 2.4.2.9 | OHNHND_00032 or OHNHND_01070 or OHNHND_04414 | -
NTD2: 5'-nucleotidase (UMP) | H2O + UMP → Phosphate + Uridine | cytosol | 3.1.3.5 | OHNHND_00399 or OHNHND_01479 or OHNHND_02790 or OHNHND_02791 | -
URIK1: Uridine kinase  ATPUridine | ATP + Uridine → ADP + H+ + UMP | cytosol | 2.7.1.213, 2.7.1.48 | OHNHND_04896 | -
UMPK: UMP kinase | ATP + UMP ⇌ ADP + UDP | cytosol | 2.7.4.14, 2.7.4.22, 2.7.4.4 | OHNHND_00649 or OHNHND_03531 | -
URIK2: Uridine kinase (GTP:Uridine) | GTP + Uridine → GDP + H+ + UMP | cytosol | 2.7.1.48 | OHNHND_04896 | -
CYTK1: Cytidylate kinase (CMP) | ATP + CMP ⇌ ADP + CDP | cytosol | 2.7.4.14, 2.7.4.25 | OHNHND_03531 | -
NDPK3: Nucleoside-diphosphate kinase (ATP:CDP) | ATP + CDP ⇌ ADP + CTP | cytosol | 2.7.4.6 | OHNHND_04786 | -
NTP5: Nucleoside-triphosphatase (CTP) | CTP + H2O → CDP + H+ + Phosphate | cytosol | 3.6.1.15, 3.6.1.5 | OHNHND_00590 or OHNHND_02436 | -
PYK4: Pyruvate kinase(4) | CDP + H+ + Phosphoenolpyruvate → CTP + Pyruvate | cytosol | 2.7.1.40 | OHNHND_01176 | -
NTPP4: Nucleoside triphosphate pyrophosphorylase (ctp) | CTP + H2O → CMP + H+ + Diphosphate | cytosol | 3.6.1.65, 3.6.1.8, 3.6.1.9 | OHNHND_02599 | -
RNTR3: Ribonucleoside triphosphate reductase  CTP | CTP + Reduced thioredoxin → DCTP + H2O + Oxidized thioredoxin | cytosol | 1.17.4.2 | OHNHND_03279 | -
DCTPD: DCTP deaminase | DCTP + H2O + H+ → DUTP + Ammonium | cytosol | 3.5.4.13 | OHNHND_00608 | -
DUTPDP: DUTP diphosphatase | DUTP + H2O → DUMP + H+ + Diphosphate | cytosol | 3.6.1.-, 3.6.1.23, 3.6.1.9 | OHNHND_00802 or OHNHND_01096 | -
NTD1: 5'-nucleotidase (dUMP) | DUMP + H2O → Deoxyuridine + Phosphate | cytosol | 3.1.3.5, 3.1.3.89 | OHNHND_00399 or OHNHND_01479 or OHNHND_02790 or OHNHND_00662 | -
DURIK1: Deoxyuridine kinase (ATP:Deoxyuridine) | ATP + Deoxyuridine → ADP + DUMP + H+ | cytosol | 2.7.1.145, 2.7.1.21 | OHNHND_00662 | -
TMDS: Thymidylate synthase | DUMP + 5,10-Methylenetetrahydrofolate → 7,8-Dihydrofolate + DTMP | cytosol | 2.1.1.45 | OHNHND_01517 | -
DTMPK: DTMP kinase | ATP + DTMP ⇌ ADP + DTDP | cytosol | 2.7.4.12, 2.7.4.13, 2.7.4.9 | - | -
NDPK4: Nucleoside-diphosphate kinase (ATP:dTDP) | ATP + DTDP ⇌ ADP + DTTP | cytosol | 2.7.4.6 | OHNHND_04786 | -
NTPP7: Nucleoside triphosphate pyrophosphorylase (dttp) | DTTP + H2O → DTMP + H+ + Diphosphate | cytosol | 3.6.1.19, 3.6.1.9 | OHNHND_00802 or OHNHND_02599 or OHNHND_03492 | -
NTD5: 5'-nucleotidase (dTMP) | DTMP + H2O → Phosphate + Thymidine | cytosol | 3.1.3.35, 3.1.3.5, 3.1.3.89 | OHNHND_00399 or OHNHND_01479 or OHNHND_02790 | -
TMDK1: Thymidine kinase (ATP:thymidine) | ATP + Thymidine → ADP + DTMP + H+ | cytosol | 2.7.1.145, 2.7.1.21 | OHNHND_00662 | -
URIDK2r: Uridylate kinase (dUMP) | ATP + DUMP ⇌ ADP + DUDP | cytosol | 2.7.4.13, 2.7.4.4, 2.7.4.9 | OHNHND_00649 | -
NDPK6: Nucleoside-diphosphate kinase (ATP:dUDP) | ATP + DUDP ⇌ ADP + DUTP | cytosol | 2.7.4.6 | OHNHND_04786 | -
NDPK7: Nucleoside-diphosphate kinase (ATP:dCDP) | ATP + DCDP ⇌ ADP + DCTP | cytosol | 2.7.4.6 | OHNHND_04786 | -
NTPP3: Nucleoside triphosphate pyrophosphorylase (dctp) | DCTP + H2O → DCMP + H+ + Diphosphate | cytosol | 3.6.1.12, 3.6.1.65, 3.6.1.9 | OHNHND_00802 or OHNHND_02599 | -
CYTK2: Cytidylate kinase (dCMP) | ATP + DCMP ⇌ ADP + DCDP | cytosol | 2.7.4.13, 2.7.4.14, 2.7.4.25 | OHNHND_03531 | -
NTD3: 5'-nucleotidase (dCMP) | DCMP + H2O → Deoxycytidine + Phosphate | cytosol | 3.1.3.5, 3.1.3.89 | OHNHND_01479 or OHNHND_02790 | -
DCYTD: Deoxycytidine deaminase | Deoxycytidine + H2O + H+ → Deoxyuridine + Ammonium | cytosol | 3.5.4.5 | OHNHND_00608 or OHNHND_01604 | -
RNDR3: Ribonucleoside-diphosphate reductase (CDP) | CDP + Reduced thioredoxin → DCDP + H2O + Oxidized thioredoxin | cytosol | 1.17.4.1 | OHNHND_00599 or OHNHND_01364 or OHNHND_01673 or OHNHND_02881 or (OHNHND_00599 and OHNHND_00600) or (OHNHND_00599 and OHNHND_00600 and OHNHND_03279) | -
RNDR3b: Ribonucleoside-diphosphate reductase (CDP) (glutaredoxin) | CDP + Glutaredoxin (reduced) → DCDP + Glutaredoxin (oxidized) + H2O | cytosol | - | OHNHND_00599 | -
DGUNC: Diguanylate cyclase | 2 GTP → 2 Diphosphate + Cyclic diguanosine monophosphate | cytosol | - | OHNHND_02918 or OHNHND_03358 or OHNHND_04328 or OHNHND_04745 or OHNHND_04876 | -
GTPHs: GTP amine hydrolysis (spontaneous) | GTP + H2O + H+ → Ammonium + XTP | cytosol | - | none (spontaneous) | -
GUACYC: Guanylate cyclase | GTP → 3',5'-Cyclic GMP + Diphosphate | cytosol | 4.6.1.1, 4.6.1.2 | OHNHND_02911 | -
PDE4: 3',5'-cyclic-nucleotide phosphodiesterase | 3',5'-Cyclic GMP + H2O → GMP + H+ | cytosol | 3.1.4.17, 3.1.4.35 | OHNHND_02045 or OHNHND_03333 | -
LDGUNPD: Linear diguanylate phosphodiesterase | 5-Phosphoguanylyl(3->5)guanosine + H2O → 2 GMP + H+ | cytosol | - | - | -
NDPK1: Nucleoside-diphosphate kinase (ATP:GDP) | ATP + GDP ⇌ ADP + GTP | cytosol | 2.7.4.6 | OHNHND_04786 | -
NDPK2: Nucleoside-diphosphate kinase (ATP:UDP) | ATP + UDP ⇌ ADP + UTP | cytosol | 2.7.4.6 | OHNHND_04786 | -
NTPP8: Nucleoside triphosphate pyrophosphorylase (utp) | H2O + UTP → H+ + Diphosphate + UMP | cytosol | 3.6.1.8, 3.6.1.9 | OHNHND_02599 or OHNHND_03492 or OHNHND_02436 | -
RNTR4: Ribonucleoside triphosphate reductase  UTP | Reduced thioredoxin + UTP → DUTP + H2O + Oxidized thioredoxin | cytosol | 1.17.4.2 | OHNHND_03279 | -
NNATr: Nicotinate-nucleotide adenylyltransferase | ATP + H+ + Nicotinate D-ribonucleotide ⇌ Deamino-NAD+ + Diphosphate | cytosol | 2.7.7.1, 2.7.7.18 | OHNHND_00784 or OHNHND_00802 | -
NTD2pp: 5'-nucleotidase (UMP) | H2O + UMP → Phosphate + Uridine | periplasm | 3.1.3.5 | - | -
NTD4: 5'-nucleotidase (CMP) | CMP + H2O → Cytidine + Phosphate | cytosol | 3.1.3.5, 3.1.3.91 | OHNHND_01479 or OHNHND_02790 or OHNHND_02791 | -
CYTD: Cytidine deaminase | Cytidine + H2O + H+ → Ammonium + Uridine | cytosol | 3.5.4.5 | OHNHND_01604 | -
CYTDK1: ATP:cytidine 5'-phosphotransferase | ATP + Cytidine → ADP + CMP + H+ | cytosol | 2.7.1.213, 2.7.1.48 | OHNHND_04896 | -
CYTDK2: Cytidine kinase (GTP) | Cytidine + GTP → CMP + GDP + H+ | cytosol | 2.7.1.213, 2.7.1.48 | OHNHND_04896 | -
NTD7: 5'-nucleotidase (AMP) | AMP + H2O → Adenosine + Phosphate | cytosol | 3.1.3.5 | OHNHND_01479 or OHNHND_02790 or OHNHND_02791 | -
ADA: Adenosine deaminase | Adenosine + H2O + H+ → Inosine + Ammonium | cytosol | 3.5.4.4 | OHNHND_01574 or OHNHND_02769 | -
ADNK1: Adenosine kinase | Adenosine + ATP → ADP + AMP + H+ | cytosol | 2.7.1.20, 2.7.1.74 | OHNHND_01165 or OHNHND_01526 | -
NTP3: Nucleoside-triphosphatase (GTP) | GTP + H2O → GDP + H+ + Phosphate | cytosol | 3.6.1.15, 3.6.1.5, 3.6.5.1, 3.6.5.2, 3.6.5.3, 3.6.5.4, 3.6.5.5, 3.6.5.6 | OHNHND_00387 or OHNHND_00590 or OHNHND_01200 or OHNHND_01683 or OHNHND_04852 or (OHNHND_00387 and OHNHND_02024) | -
NTPP2: Nucleoside triphosphate pyrophosphorylase (gtp) | GTP + H2O → GMP + H+ + Diphosphate | cytosol | 3.6.1.-, 3.6.1.8, 3.6.1.9 | OHNHND_02599 or OHNHND_02694 or OHNHND_02436 | -
NTPP6: Nucleoside triphosphate pyrophosphorylase (atp) | ATP + H2O → AMP + H+ + Diphosphate | cytosol | 3.6.1.8, 3.6.1.9 | OHNHND_02599 | -
PYK2: Pyruvate kinase(2) | H+ + Phosphoenolpyruvate + UDP → Pyruvate + UTP | cytosol | 2.7.1.40 | OHNHND_01176 | -
PYK3: Pyruvate kinase(3) | GDP + H+ + Phosphoenolpyruvate → GTP + Pyruvate | cytosol | 2.7.1.40 | OHNHND_01176 | -
RNDR1: Ribonucleoside-diphosphate reductase (ADP) | ADP + Reduced thioredoxin → DADP + H2O + Oxidized thioredoxin | cytosol | 1.17.4.1 | OHNHND_00599 or OHNHND_01364 or OHNHND_01673 or OHNHND_02881 or (OHNHND_00599 and OHNHND_00600) or (OHNHND_00599 and OHNHND_00600 and OHNHND_03279) | -
DADK: Deoxyadenylate kinase | ATP + DAMP ⇌ ADP + DADP | cytosol | 2.7.4.11, 2.7.4.13, 2.7.4.3 | OHNHND_00177 or OHNHND_00409 | -
NDPK8: Nucleoside-diphosphate kinase (ATP:dADP) | ATP + DADP ⇌ ADP + DATP | cytosol | 2.7.4.6 | OHNHND_04786 | -
DATPHs: DATP amine hydrolysis (spontaneous) | DATP + H2O + H+ → DITP(4-) + Ammonium | cytosol | - | none (spontaneous) | -
NTP11: Nucleoside-triphosphatase (dITP) | DITP(4-) + H2O → DIDP; 2'-deoxyinosine-5'-diphosphate(3-) + H+ + Phosphate | cytosol | - | OHNHND_02436 | -
NTPP10: Nucleoside triphosphate pyrophosphorylase (ditp) | DITP(4-) + H2O → DIMP C10H12N4O7P + H+ + Diphosphate | cytosol | 3.6.1.-, 3.6.1.66 | OHNHND_02599 or OHNHND_02436 | -
NTD12: 5'-nucleotidase (dIMP) | DIMP C10H12N4O7P + H2O → Deoxyinosine + Phosphate | cytosol | - | OHNHND_01479 | -
NTPP5: Nucleoside triphosphate pyrophosphorylase (datp) | DATP + H2O → DAMP + H+ + Diphosphate | cytosol | 3.6.1.19, 3.6.1.9 | OHNHND_02599 | -
NTD6: 5'-nucleotidase (dAMP) | DAMP + H2O → Deoxyadenosine + Phosphate | cytosol | 3.1.3.5, 3.1.3.89 | OHNHND_01479 or OHNHND_02790 or OHNHND_02791 | -
DADA: Deoxyadenosine deaminase | Deoxyadenosine + H2O + H+ → Deoxyinosine + Ammonium | cytosol | 3.5.4.4 | OHNHND_01574 or OHNHND_02769 | -
RNDR1b: Ribonucleoside-diphosphate reductase (ADP) (glutaredoxin) | ADP + Glutaredoxin (reduced) → DADP + Glutaredoxin (oxidized) + H2O | cytosol | - | OHNHND_00599 | -
RNDR2: Ribonucleoside-diphosphate reductase (GDP) | GDP + Reduced thioredoxin → DGDP + H2O + Oxidized thioredoxin | cytosol | 1.17.4.1 | OHNHND_00599 or OHNHND_01364 or OHNHND_01673 or OHNHND_02881 or (OHNHND_00599 and OHNHND_00600) or (OHNHND_00599 and OHNHND_00600 and OHNHND_03279) | -
DGK1: Deoxyguanylate kinase (dGMP:ATP) | ATP + DGMP ⇌ ADP + DGDP | cytosol | 2.7.4.12, 2.7.4.13, 2.7.4.8 | OHNHND_00783 | -
NDPK5: Nucleoside-diphosphate kinase (ATP:dGDP) | ATP + DGDP ⇌ ADP + DGTP | cytosol | 2.7.4.6 | OHNHND_04786 | -
NTPP1: Nucleoside triphosphate pyrophosphorylase (dgtp) | DGTP + H2O → DGMP + H+ + Diphosphate | cytosol | 3.6.1.-, 3.6.1.19, 3.6.1.9 | OHNHND_02599 or OHNHND_02694 or OHNHND_02436 | -
NTD8: 5'-nucleotidase (dGMP) | DGMP + H2O → Deoxyguanosine + Phosphate | cytosol | 3.1.3.5, 3.1.3.89 | OHNHND_01479 or OHNHND_02790 or OHNHND_02791 | -
NTPTP1: Nucleoside triphosphate tripolyhydrolase | DGTP + H2O → Deoxyguanosine + Inorganic triphosphate | cytosol | 3.1.5.1 | OHNHND_01569 | -
RNDR2b: Ribonucleoside-diphosphate reductase (GDP) (glutaredoxin) | GDP + Glutaredoxin (reduced) → DGDP + Glutaredoxin (oxidized) + H2O | cytosol | - | OHNHND_00599 | -
RNDR4: Ribonucleoside-diphosphate reductase (UDP) | Reduced thioredoxin + UDP → DUDP + H2O + Oxidized thioredoxin | cytosol | 1.17.4.1 | OHNHND_00599 or OHNHND_01364 or OHNHND_01673 or OHNHND_02881 or (OHNHND_00599 and OHNHND_00600) or (OHNHND_00599 and OHNHND_00600 and OHNHND_03279) | -
RNDR4b: Ribonucleoside-diphosphate reductase (UDP) (glutaredoxin) | Glutaredoxin (reduced) + UDP → DUDP + Glutaredoxin (oxidized) + H2O | cytosol | - | OHNHND_00599 | -
RNTR1: Ribonucleoside triphosphate reductase  ATP | ATP + Reduced thioredoxin → DATP + H2O + Oxidized thioredoxin | cytosol | 1.17.4.2 | OHNHND_03279 | -
RNTR2: Ribonucleoside triphosphate reductase  GTP | GTP + Reduced thioredoxin → DGTP + H2O + Oxidized thioredoxin | cytosol | 1.17.4.2 | OHNHND_03279 | -